One subsystem of akk_GCF_026072915.1 (Zhangjyfree/fast-mic-manuscript), a genome-scale metabolic model of an organism or community that the file does not name: 13 reactions and 8 genes.

- NAD + L-Malate <-> H+ + NADH + Oxaloacetate in the cytosol. (S)-malate:NAD+ oxidoreductase (EC 1.1.1.37), encoded by NZ_AP025943_1_343. KEGG R00342; MetaNetX MNXR101439.
- L-methylmalonyl-CoA <-> Succinyl-CoA in the cytosol. (R)-Methylmalonyl-CoA CoA-carbonylmutase (EC 5.4.99.2), encoded by NZ_AP025943_1_2407. KEGG R00833; MetaNetX MNXR101661.
- Succinate + Propionyl-CoA <-> Succinyl-CoA + Propionate in the cytosol. Propanoyl-CoA: succinate CoA-transferase (EC 2.8.3.27), encoded by NZ_AP025943_1_1725. MetaNetX MNXR123152.
- L-Malate <-> H2O + Fumarate in the cytosol. (S)-malate hydro-lyase (fumarate-forming) (EC 4.2.1.2), encoded by NZ_AP025943_1_2157. KEGG R01082; MetaNetX MNXR99705.
- Fumarate + Menaquinol 8 -> Succinate + Menaquinone 8 in the cytosol. fumarate reductase (EC 1.3.5.1), encoded by NZ_AP025943_1_1254.
- Succinate + Ubiquinone-8 -> Fumarate + Ubiquinol-8 in the cytosol. fumarate reductase complex (i.e. FRD, involved in anaerobic respiration, repressed in aerobic respiration) (EC 1.3.5.1), encoded by NZ_AP025943_1_1254.
- Fumarate + 2-Demethylmenaquinol 8 -> Succinate + 2-Demethylmenaquinone 8 in the cytosol. fumarate reductase (EC 1.3.5.1), encoded by NZ_AP025943_1_1254.
- Succinate + Ubiquinone-6 -> Fumarate + Ubiquinol-6 in the cytosol. Succinic dehydrogenase (EC 1.3.5.1), encoded by NZ_AP025943_1_1254.
- Fumarate + Menaquinol6 -> Succinate + Menaquinone6 in the cytosol. fumarate reductase (EC 1.3.5.1), encoded by NZ_AP025943_1_1254.
- Fumarate [cytosol] + mql7 [extracellular space] <-> Succinate [cytosol] + Menaquinone 7 [extracellular space]. succinate dehydrogenase (menaquinol 7:0 proton) (EC 1.3.5.1), encoded by NZ_AP025943_1_1254.
- Fumarate [cytosol] + methymenaquinol 7 [extracellular space] -> Succinate [cytosol] + methylmenaquinone 7 [extracellular space]. succinate dehydrogenase (methylmenaquinol 7: 0proton) (EC 1.3.5.1), encoded by NZ_AP025943_1_1254.
- L-methylmalonyl-CoA <-> D-methylmalonyl-CoA in the cytosol. Methylmalonyl-CoA epimerase (EC 5.1.99.1), no gene assigned. KEGG R02765; MetaNetX MNXR101657.
- H+ + L-methylmalonyl-CoA -> CO2 + Propionyl-CoA in the cytosol. methylmalonyl-CoA carboxy-lyase (EC 4.1.1.9), encoded by (NZ_AP025943_1_1727 and NZ_AP025943_1_1730) or NZ_AP025943_1_421.

Genes: NZ_AP025943_1_343, NZ_AP025943_1_2407, NZ_AP025943_1_2157, NZ_AP025943_1_1254, NZ_AP025943_1_1725, NZ_AP025943_1_1727, NZ_AP025943_1_1730, NZ_AP025943_1_421

Subsystem: PWY-8086-GS